Escherichia_15 (cgj-tang/MAMBO_MCMC_run): Valine, leucine and isoleucine biosynthesis
Organism: Escherichia coli MS 21-1
11 reactions and 7 genes.
The model file names no subsystems; reactions are grouped by the subsystem or pathway that their identifiers have in BiGG, VMH, KEGG or MetaCyc, so a group may be only a fragment of its pathway.

1. (S)-2-Aceto-2-hydroxybutanoate:NADP+ oxidoreductase (isomerizing), EC 1.1.1.86, 5.4.99.3
   2-Aceto-2-hydroxybutanoate <-> (R)-3-Hydroxy-3-methyl-2-oxopentanoate  (cytosol_0)
   Genes: (fig|749527.3.peg.4533) or (fig|749527.3.peg.4533)

2. 2 3 Dihydroxy 3 methylpentanoate NADP oxidoreductase isomerizing, EC 1.1.1.86
   NADP + 2,3-Dihydroxy-3-methylvalerate <-> NADPH + H+ + (R)-3-Hydroxy-3-methyl-2-oxopentanoate  (cytosol_0)
   Genes: (fig|749527.3.peg.4533) or (fig|749527.3.peg.4533)

3. L-Valine:pyruvate aminotransferase, EC 2.6.1.66
   Pyruvate + L-Valine <-> L-Alanine + 3-Methyl-2-oxobutanoate  (cytosol_0)
   Genes: fig|749527.3.peg.2007

4. acetyl CoA 3 methyl 2 oxobutanoate C acetyltransferase thioester hydrolysing carboxymethyl forming, EC 2.3.3.13, 4.1.3.12
   H2O + Acetyl-CoA + 3-Methyl-2-oxobutanoate -> CoA + H+ + 2-Isopropylmalate  (cytosol_0)
   Genes: fig|749527.3.peg.3154

5. 2-Isopropylmalate hydro-lyase, EC 4.2.1.33
   2-Isopropylmalate <-> H2O + 2-Isopropylmaleate  (cytosol_0)
   Genes: (fig|749527.3.peg.3151) or (fig|749527.3.peg.3152) or ((fig|749527.3.peg.3151) and (fig|749527.3.peg.3152))

6. 3-Isopropylmalate hydro-lyase, EC 4.2.1.33
   3-Isopropylmalate <-> H2O + 2-Isopropylmaleate  (cytosol_0)
   Genes: (fig|749527.3.peg.3151) or (fig|749527.3.peg.3152) or ((fig|749527.3.peg.3152) and (fig|749527.3.peg.3151))

7. 3-Isopropylmalate:NAD+ oxidoreductase, EC 1.1.1.85
   NAD + 3-Isopropylmalate <-> NADH + H+ + 2-isopropyl-3-oxosuccinate  (cytosol_0)
   Genes: (fig|749527.3.peg.3153) or (fig|749527.3.peg.3153)

8. 2-Oxo-4-methyl-3-carboxypentanoate decarboxylation
   H+ + 2-isopropyl-3-oxosuccinate -> CO2 + 4MOP  (cytosol_0)
   Genes: fig|749527.3.peg.3153

9. 2 3 Dihydroxy 3 methylpentanoate hydro lyase, EC 4.2.1.9
   2,3-Dihydroxy-3-methylvalerate -> H2O + 3MOP  (cytosol_0)
   Genes: fig|749527.3.peg.4536

10. 2R 3S 3 methylmalate NAD oxidoreductase, EC 1.1.1.85
   NADH + CO2 + 2-Oxobutyrate <-> NAD + D-erythro-3-Methylmalate  (cytosol_0)
   Genes: fig|749527.3.peg.3153

11. 2 3 Dihydroxy 3 methylbutanoate NADP oxidoreductase isomerizing, EC 1.1.1.86
   NADP + 2,3-Dihydroxy-isovalerate <-> NADPH + H+ + 2-Oxo-3-hydroxyisovalerate  (cytosol_0)
   Genes: (fig|749527.3.peg.4533) or (fig|749527.3.peg.4533)

Genes: fig|749527.3.peg.3154, fig|749527.3.peg.4533, fig|749527.3.peg.2007, fig|749527.3.peg.3151, fig|749527.3.peg.3152, fig|749527.3.peg.3153, fig|749527.3.peg.4536